Vitamin B6 metabolism in Escherichia coli STEC S1191
Subsystem of AGORA2 Escherichia coli STEC S1191, a genome-scale metabolic model of Escherichia coli STEC S1191, version 2.01. It holds 14 reactions and 15 genes.

1. Erythrose 4-phosphate dehydrogenase, EC 1.2.1.72
   D-Erythrose 4-phosphate + H2O + NAD+ ⇌ 4-Phospho-D-erythronate + 2 H+ + NADH  (cytosol)
   Genes: (BC61_RS11920 or BC61_RS13625) or BC61_RS06070

2. Erythronate 4-phosphate (4per) dehydrogenase, EC 1.1.1.290
   4-Phospho-D-erythronate + NAD+ ⇌ H+ + NADH + 2-Oxo-3-hydroxy-4-phosphobutanoate  (cytosol)
   Genes: 754090.3.3101_3.peg

3. O-Phospho-4-hydroxy-L-threonine:2-oxoglutarate aminotransferase, EC 2.6.1.52
   L-glutamate + 2-Oxo-3-hydroxy-4-phosphobutanoate ⇌ 2-Oxoglutarate + O-Phospho-4-hydroxy-L-threonine  (cytosol)
   Genes: 754090.3.1407.peg

4. 4-Hydroxy-L-threonine synthase, EC 4.2.3.1
   H2O + O-Phospho-4-hydroxy-L-threonine → 4-Hydroxy-L-threonine + phosphate  (cytosol)
   Genes: BC61_RS21925

5. NAD-dependent threonine 4-phosphate dehydrogenase, EC 1.1.1.262
   NAD+ + O-Phospho-4-hydroxy-L-threonine ⇌ 2-Amino-3-oxo-4-phosphonooxybutyrate + H+ + NADH  (cytosol)
   Genes: 754090.3.391_6.peg

6. 4-hydroxythreonine-4-phosphate dehydrogenase, EC 1.1.1.262
   2-Amino-3-oxo-4-phosphonooxybutyrate + H+ → 3-Amino-2-oxopropyl phosphate + CO2  (cytosol)

7. pyridoxine 5-phosphate synthase, EC 2.6.99.2
   3-Amino-2-oxopropyl phosphate + 1-deoxy-D-xylulose 5-phosphate → 2 H2O + H+ + Pyridoxine 5-phosphate + phosphate  (cytosol)
   Genes: 754090.3.3377.peg

8. Pyridoxine 5-Phosphate Oxidase, EC 1.4.3.5
   O2 + Pyridoxine 5-phosphate → Hydrogen peroxide + Pyridoxal 5-phosphate  (cytosol)
   Genes: 754090.3.2385.peg

9. Pyridoxal 5-Phosphate Phosphatase, EC 3.1.3.74
   H2O + Pyridoxal 5-phosphate → phosphate + Pyridoxal  (cytosol)
   Genes: 754090.3.1228_16.peg

10. Pyridoxal Kinase, EC 2.7.1.35
   ATP + Pyridoxal → ADP + H+ + Pyridoxal 5-phosphate  (cytosol)
   Genes: 754090.3.2383_11.peg or 754090.3.3179_11.peg

11. pyridoxine 5-phosphate oxidase (anaerboic, EC 1.4.3.5
   NAD+ + Pyridoxine 5-phosphate → H+ + NADH + Pyridoxal 5-phosphate  (cytosol)

12. Pyridoxamine Kinase, EC 2.7.1.35
   ATP + Pyridoxamine → ADP + H+ + Pyridoxamine 5-phosphate  (cytosol)
   Genes: BC61_RS08860 or BC61_RS12625

13. Pyridoxamine 5-Phosphate Oxidase, EC 1.4.3.5
   H2O + O2 + Pyridoxamine 5-phosphate → Hydrogen peroxide + Ammonium + Pyridoxal 5-phosphate  (cytosol)
   Genes: BC61_RS12615

14. Pyridoxine Kinase, EC 2.7.1.35
   ATP + Pyridoxine → ADP + H+ + Pyridoxine 5-phosphate  (cytosol)
   Genes: BC61_RS12625 or BC61_RS08860